Selenocompound metabolism in Firmicutes bacterium CAG:110 (metagenomic species pangenome msp_0312)
Subsystem of Gut microbiome atlas model msp_0312, a genome-scale metabolic model of Firmicutes bacterium CAG:110 (metagenomic species pangenome msp_0312). It holds 3 reactions.
The model file names no subsystems; reactions are grouped by the subsystem or pathway that their identifiers have in BiGG, VMH, KEGG or MetaCyc, so a group may be only a fragment of its pathway.

1. Selenomethionine methanethiol-lyase (deaminating) (rxn03263), EC 4.4.1.11
   H2O + Selenomethionine ⇌ NH3 + 2-Oxobutyrate + Methaneselenol  (cytosol)

2. Selenocystathionine L-homocysteine-lyase (deaminating) (rxn03379), EC 4.4.1.8
   H2O + Selenocystathionine → NH3 + Pyruvate + Selenohomocysteine  (cytosol)

3. Hydrogen selenide:NADP+ oxidoreductase (rxn11571), EC 1.8.1.-
   3 NADPH + 3 H+ + Selenite → 3 H2O + 3 NADP + Selenide  (cytosol)